A KEGG organism pathway
Organism: Salmonella enterica subsp. enterica serovar Typhi Ty2 (Prokaryotes > Bacteria > Enterobacteria > Salmonella)
The steps and any description are KEGG's general ones. This genome's genes are matched to them by orthology.

## Reactions
2,5-Dichloro-carboxymethylenebut-2-en-4-olide => 2,5-Dichloro-4-oxohex-2-enedioate. 2,5-Dichloro-carboxymethylenebut-2-en-4-olide + H2O <=> 2,5-Dichloro-4-oxohex-2-enedioate (R06835, EC 3.1.1.45). Catalysed by carboxymethylenebutenolidase: ysgA (t3330).
cis-2-Chloro-4-carboxymethylenebut-2-en-1,4-olide => 2-Chloromaleylacetate. cis-2-Chloro-4-carboxymethylenebut-2-en-1,4-olide + H2O <=> 2-Chloromaleylacetate (R05511, EC 3.1.1.45). Catalysed by carboxymethylenebutenolidase: ysgA.
trans-4-Carboxymethylenebut-2-en-4-olide => 2-Maleylacetate. trans-4-Carboxymethylenebut-2-en-4-olide + H2O <=> 2-Maleylacetate (R06838, EC 3.1.1.45). Catalysed by carboxymethylenebutenolidase: ysgA.
cis-4-Carboxymethylenebut-2-en-4-olide => 2-Maleylacetate. cis-4-Carboxymethylenebut-2-en-4-olide + H2O <=> 2-Maleylacetate (R03893, EC 3.1.1.45). Catalysed by carboxymethylenebutenolidase: ysgA.
Protoanemonin => cis-Acetylacrylate. Protoanemonin + H2O <=> cis-Acetylacrylate (R05510, EC 3.1.1.45). Catalysed by carboxymethylenebutenolidase: ysgA.
2,3,5-Trichlorodienelactone => 2,3,5-Trichloromaleylacetate. 2,3,5-Trichlorodienelactone + H2O <=> 2,3,5-Trichloromaleylacetate (R09136, EC 3.1.1.45). Catalysed by carboxymethylenebutenolidase: ysgA.

## Compounds on the reference map, across all species
CO2; Succinate; Catechol; Phenol; Glycolate; Hydroquinone; 2-Hydroxymuconate semialdehyde; Benzene; 4-Chlorophenol; 2-Maleylacetate; 4-Chlorocatechol; Pentachlorophenol; 2,4-Dichlorophenol; Benzene-1,2,4-triol; 3,5-Dichlorocatechol; Tetrachlorohydroquinone; 2-Chloro-cis,cis-muconate; 3-Chloro-cis,cis-muconate; 2,4-Dichlorophenoxyacetate; 2,4-Dichloro-cis,cis-muconate; cis-1,2-Dihydrobenzene-1,2-diol; cis-4-Carboxymethylenebut-2-en-4-olide; 2-Chloro-2,5-dihydro-5-oxofuran-2-acetate; cis-2-Chloro-4-carboxymethylenebut-2-en-1,4-olide; trans-2-Chloro-4-carboxymethylenebut-2-en-1,4-olide; 3-Chlorocatechol; 6-Chlorobenzene-1,2,4-triol; 2-Chloromaleylacetate; 1,2,4-Trichlorobenzene; gamma-Pentachlorocyclohexene; 1,3,4,6-Tetrachloro-1,4-cyclohexadiene; 2,4,5-Trichloro-2,5-cyclohexadiene-1-ol; 2,5-Dichloro-2,5-cyclohexadiene-1,4-diol; 2,5-Dichlorohydroquinone; Chlorohydroquinone; 2,5-Dichlorophenol; cis,cis-4-Hydroxymuconic semialdehyde; Chloroacetic acid; beta-1,2,3,4,5,6-Hexachlorocyclohexane; delta-3,4,5,6-Tetrachlorocyclohexene; Chlorobenzene; Lindane; 4-Chlorophenoxyacetate; 5-Chloro-2-hydroxymuconic semialdehyde; Protoanemonin; cis-Acetylacrylate; 1,4-Dichlorobenzene; 3,6-Dichloro-cis-1,2-dihydroxycyclohexa-3,5-diene; 3,6-Dichlorocatechol; 2,5-Dichloro-cis,cis-muconate; 2,6-Dichlorophenol; 2,6-Dichlorohydroquinone; 2,4,6-Trichlorophenol; 2,3,6-Trichlorohydroquinone; 2,4,5-Trichlorophenoxyacetic acid; 2,4,5-Trichlorophenol; 5-Chloro-1,2,4-trihydroxybenzene; 2-Hydroxy-1,4-benzoquinone; 5,6-Dichloro-1,3-cyclohexadiene; 3,4,6-Trichlorocatechol; 3,4,6-Trichloro-cis-1,2-dihydroxycyclohexa-3,5-diene; 2,3,5-Trichloro-cis,cis-muconate; 2,5-Dichloro-carboxymethylenebut-2-en-4-olide; 2,5-Dichloro-4-oxohex-2-enedioate; 2-Chloro-3-oxoadipate; 3-Chloro-cis-1,2-dihydroxycyclohexa-3,5-diene; trans-4-Carboxymethylenebut-2-en-4-olide; 2,4-Dichloroaniline; 4-Chloroaniline; beta-2,3,4,5,6-Pentachlorocyclohexanol; beta-2,3,5,6-Tetrachloro-1,4-cyclohexanediol; 3-Chloro-2-hydroxymuconic semialdehyde; 1,2,3,4-Tetrachlorobenzene; cis-Chlorobenzene dihydrodiol; Tetrachlorocatechol; Tetrachloro-cis,cis-muconate; 2,3,5-Trichlorodienelactone; 2,3,5-Trichloromaleylacetate; 2,4-Dichloro-3-oxoadipate; Chloranil; 2,6-Dichloro-p-benzoquinone; 2,5-Dichloro-p-benzoquinone; 5-Chloro-2-hydroxy-p-benzoquinone

The pathway described above: Chlorocyclohexane and chlorobenzene degradation - Salmonella enterica subsp. enterica serovar Typhi Ty2
KEGG pathway stt00361
Class: Metabolism > Xenobiotics biodegradation and metabolism

## Related pathways
Citrate cycle (TCA cycle); Benzoate degradation; Glyoxylate and dicarboxylate metabolism
